One subsystem of SRR9275034.asm1 (Gibbons-Lab/2021_microbiome_course_data), a genome-scale metabolic model of an organism or community that the file does not name: 7 reactions and 4 genes.
The model file names no subsystems; reactions are grouped by the subsystem or pathway that their identifiers have in BiGG, VMH, KEGG or MetaCyc, so a group may be only a fragment of its pathway.

1. Alkaline phosphatase
   Dihydroxyacetone phosphate + H2O → Dihydroxyacetone + Phosphate  (cytosol)
   Genes: k141_12_39

2. Glycerate kinase
   ATP + (R)-Glycerate → 3-Phospho-D-glycerate + ADP + H+  (cytosol)
   Genes: k141_0_31

3. Glycerophosphodiester phosphodiesterase (Glycerophosphocholine)
   Sn-Glycero-3-phosphocholine + H2O → Choline + Glycerol 3-phosphate + H+  (extracellular space)
   Genes: k141_0_229

4. Glycerophosphodiester phosphodiesterase (Glycerophosphoethanolamine)
   Glycerophosphoglycerol + H2O → Glycerol 3-phosphate + Glycerol + H+  (extracellular space)
   Genes: k141_0_229

5. Glycerophosphodiester phosphodiesterase (Glycerophosphoserine)
   Glycerophosphoserine + H2O → Glycerol 3-phosphate + H+ + L-Serine  (extracellular space)
   Genes: k141_0_229

6. Glycerophosphodiester phosphodiesterase (Glycerophosphoglycerol)
   Glycerophosphoglycerol [extracellular space] + H2O [cytosol] → Glycerol 3-phosphate [cytosol] + Glycerol [cytosol] + H+ [cytosol]
   Genes: k141_0_229

7. NAD diphosphatase, peroxisomal
   H2O + NAD+ ⇌ AMP + NMN + 2 H+  (cytosol)
   Genes: k141_52_22

Genes: k141_12_39, k141_0_31, k141_0_229, k141_52_22

Subsystem: Lipid Metabolism